Oxidative phosphorylation - Corynebacterium sp. NML98-0116
KEGG pathway corn00190
Organism: Corynebacterium sp. NML98-0116 (Prokaryotes > Bacteria > Actinomycetota > Corynebacterium)
Derived from the reference map by orthology, which does not show that the pathway is active here.
Only part of this genome's gene assignments is listed here.
Class: Metabolism > Energy metabolism

[Reactions]
* Succinate + Quinone => Fumarate + Hydroquinone. Quinone + Succinate <=> Hydroquinone + Fumarate (R02164, EC 1.3.5.1). Catalysed by succinate dehydrogenase flavoprotein subunit: sdhA (BJP05_09655); succinate dehydrogenase iron-sulfur subunit: BJP05_09650.

[Other genes on the map]
* BJP05_02015: cytochrome ubiquinol oxidase subunit I [K00425; EC 7.1.1.7]
* BJP05_02010: cytochrome d ubiquinol oxidase subunit II [K00426; EC 7.1.1.7]
* BJP05_01630: inorganic pyrophosphatase [K01507; EC 3.6.1.1]
* BJP05_06000: ATP synthase F0 subunit C [K02110]
* BJP05_05985: F0F1 ATP synthase subunit alpha [K02111; EC 7.1.2.2, 7.2.2.1]
* BJP05_05975: F0F1 ATP synthase subunit beta [K02112; EC 7.1.2.2, 7.2.2.1]
* BJP05_05990: F0F1 ATP synthase subunit delta [K02113]
* BJP05_05980: F0F1 ATP synthase subunit gamma [K02115]
* BJP05_04880: protoheme IX farnesyltransferase [K02257; EC 2.5.1.141]
* BJP05_04890: cytochrome B [K02259; EC 1.17.99.9]
* BJP05_02205: cytochrome c oxidase subunit I [K02274; EC 7.1.1.9]
* BJP05_03420: cytochrome B [K02275; EC 7.1.1.9]
* BJP05_03430: cytochrome B [K02276; EC 7.1.1.9]
* BJP05_05195: FAD-dependent oxidoreductase [K03885; EC 1.6.5.9]
* BJP05_03435: cytochrome C [K03889; EC 7.1.1.8]
* BJP05_03440: menaquinol-cytochrome C reductase [K03890; EC 7.1.1.8]
* BJP05_03445: cytochrome b [K03891; EC 7.1.1.8]
* BJP05_01550: polyphosphate kinase 2 [K22468; EC 2.7.4.34]
* BJP05_07050: polyphosphate kinase 2 [K22468; EC 2.7.4.34]
* BJP05_03425: cytochrome-c oxidase [K27109; EC 7.1.1.9]

[Modules complete in this genome]
* Cytochrome bc1 complex respiratory unit (M00151)
* Cytochrome c oxidase, prokaryotes (M00155)
* F-type ATPase, prokaryotes and chloroplasts (M00157)
